One subsystem of AGORA2 Lactobacillus gasseri 224 1, a genome-scale metabolic model of Lactobacillus gasseri 224 1, version 2.01: 7 reactions and 6 genes.
Reactions are grouped by the subsystem they have in other AGORA2 strains.

1. acyl-carrier protein synthase, EC 2.7.8.7
   apoprotein + CoA -> acyl carrier protein + H+ + adenosine 3,5-bismonophosphate(4-)  (cytoplasm)
   Genes: HMPREF9209_RS08715

2. Pantothenate Kinase, EC 2.7.1.33
   ATP + (R)-Pantothenate -> D-4-Phosphopantothenate + ADP + H+  (cytoplasm)
   Genes: 679196.3.2166_7.peg

3. (R)-4-Phosphopantothenate:L-Cysteine Ligase Ec:6.3.2.5
   D-4-Phosphopantothenate + CTP + L-cysteine -> N-((R)-4-Phosphopantothenoyl)-L-cysteine + CMP + H+ + Diphosphate  (cytoplasm)
   Genes: 679196.3.829.peg or 679196.3.830.peg

4. Phosphopantothenoylcysteine Decarboxylase, EC 4.1.1.36
   N-((R)-4-Phosphopantothenoyl)-L-cysteine + H+ -> CO2 + Pantetheine 4-phosphate  (cytoplasm)
   Genes: 679196.3.829.peg or 679196.3.830.peg

5. Phosphopantetheine Adenylyltransferase (Ec 2.7.7.3)
   ATP + H+ + Pantetheine 4-phosphate -> Dephospho-CoA + Diphosphate  (cytoplasm)
   Genes: 679196.3.1010_15.peg

6. Dephospho Coenzyme A Kinase, EC 2.7.1.24
   ATP + Dephospho-CoA -> ADP + CoA + H+  (cytoplasm)
   Genes: 679196.3.593_12.peg

7. ATP:Pantothenate 4-Phosphotransferase, EC 2.7.1.33
   ATP + pantetheine <-> ADP + H+ + Pantetheine 4-phosphate  (cytoplasm)
   Genes: 679196.3.2166_7.peg

Genes: HMPREF9209_RS08715, 679196.3.593_12.peg, 679196.3.2166_7.peg, 679196.3.829.peg, 679196.3.830.peg, 679196.3.1010_15.peg

Subsystem: CoA synthesis